Plant polysaccharide degradation in Faecalibacterium prausnitzii
Subsystem of Faecalibacterium prausnitzii A2 165 (maitevs/proyecto_redes), a genome-scale metabolic model of Faecalibacterium prausnitzii. It holds 6 reactions and 2 genes.
The model file names no subsystems; reactions are grouped by the subsystem or pathway that their identifiers have in BiGG, VMH, KEGG or MetaCyc, so a group may be only a fragment of its pathway.

reaction | equation | compartment | EC | gene rule | PMID
STYSGH: A-galactosidase (stachyose) | H2O + Stachyose ⇌ D-Galactose + Raffinose | cytosol | - | g_1372_peg_924 or g_1372_peg_1234 | -
KESTOASEe: Beta-2-1 fructan degradation, extracellular | 2 H2O + Kestose (2 fru, 1 glc inulin-type fructo-oligosaccharide) → 2 D-Fructose + D-glucose | extracellular | - | - | -
KESTOTTRASEe: Beta-2-1 fructan degradation, extracellular | 3 H2O + Kestotetraose (3 fru, 1 glc inulin-type fructo-oligosaccharide) → 3 D-Fructose + D-glucose | extracellular | - | - | -
KESTOPTASEe: Beta-2-1 fructan degradation, extracellular | 4 H2O + Kestopentaose (4 fru, 1 glc inulin-type fructo-oligosaccharide) → 4 D-Fructose + D-glucose | extracellular | - | - | -
PECTIN_DEGe: Pectin degradation by extracellular endopolygalacturonase and pectinesterase, gut microbiota specific | H+ + 390 H2O + Pectins → 390 D-Galacturonate + 195 Methanol | extracellular | - | - | -
INULINASE: Inulin degradation by beta-2->1-fructanase | 29 H2O + Chicory inulin → 29 D-Fructose + D-glucose | cytosol | - | - | -